Organism: Bos taurus
Category: Metabolite Pathway / Metabolic
Propagated by homology from SMP0039582

Summary
A triglyceride (TG, triacylglycerol, TAG, or triacylglyceride) is an ester derived from glycerol and three fatty acids. Triglycerides are the main constituents of body fat in humans and other animals, as well as vegetable fat. They are also present in the blood to enable the bidirectional transference of adipose fat and blood glucose from the liver, and are a major component of human skin oils. (Wikipedia) De novo biosynthesis of triglycerides is also known as the phosphatidic acid pathway, and it is mainly associated with the liver and adipose tissue. All membrane-localized enzymes are coloured dark green in the image. First, dihydroxyacetone phosphate (or glycerone phosphate) from glycolysis is used by the cytosolic enzyme glycerol-3-phosphate dehydrogenase [NAD(+)] to synthesize sn-glycerol 3-phosphate. Second, the mitochondrial outer membrane enzyme glycerol-3-phosphate acyltransferase esterifies an acyl-group to the sn-1 position of sn-glycerol 3-phosphate to form 1-acyl-sn-glycerol 3-phosphate (lysophosphatidic acid or LPA). The next three steps are localized to the endoplasmic reticulum membrane. The enzyme 1-acyl-sn-glycerol-3-phosphate acyltransferase converts LPA into phosphatidic acid (1,2-diacyl-sn-glycerol 3-phosphate) by esterifying an acyl-group to the sn-2 position of the glycerol backbone. Next, magnesium-dependent phosphatidate phosphatase catalyzes the conversion of phosphatidic acid into diacylglycerol. Last, the enzyme diacylglycerol O-acyltransferase synthesizes triacylglycerol from diacylglycerol and a fatty acyl-CoA.

Reactions among these elements
1. Dihydroxyacetone phosphate + NADH => Glycerol 3-phosphate + NAD; catalyst: Glycerol-3-phosphate dehydrogenase [NAD(+)], cytoplasmic (GPD1)
2. Anteisopentacosanoyl-CoA + Glycerol 3-phosphate => Coenzyme A + LysoPA(a-25:0/0:0); catalyst: Glycerol-3-phosphate acyltransferase (GNPAT)
3. LysoPA(a-25:0/0:0) + Isotetracosanoyl-CoA => Coenzyme A + PA(a-25:0/i-24:0); catalyst: 1-Acyl-sn-glycerol-3-phosphate acyltransferase (AGPAT1)
4. PA(a-25:0/i-24:0) + Water => DG(a-25:0/i-24:0/0:0) + Phosphate; catalyst: Phosphatidate phosphatase

Proteins
Glycerol-3-phosphate dehydrogenase [NAD(+)], cytoplasmic (GPD1, Q5EA88)

Metabolites
Anteisopentacosanoyl-CoA; Coenzyme A; DG(a-25:0/i-24:0/0:0); Dihydroxyacetone phosphate; Glycerol 3-phosphate; Hydrogen Ion; Isotetracosanoyl-CoA; LysoPA(a-25:0/0:0); NAD; NADH; PA(a-25:0/i-24:0); Phosphate; TG(a-25:0/i-24:0/16:0); Water

References
PMID 16305752, PMID 16276094, PMID 11860120, PMID 19393038, PMID 11827942, PMID 12077321

Pathway: De Novo Triacylglycerol Biosynthesis TG(a-25:0/i-24:0/16:0) (SMP0163586)